Model Exported from COBRA Toolbox (Ampholyt/ppa-yli-comparison): Phospholipid Biosynthesis
Organism: Yarrowia lipolytica CLIB122
35 reactions and 25 genes.

1. Choline kinase (CHOLK), EC 2.7.1.32
   ATP + Choline => H + ADP + Choline_phosphate  (cytoplasm)
   Genes: COBRAProtein424

2. choline phosphate cytididyltransferase (CHLPCTD), EC 2.7.7.15
   H + Choline_phosphate + CTP => Diphosphate + CDPcholine  (cytoplasm)
   Genes: COBRAProtein308

3. diacylglycerol cholinephosphotransferase yeast specific (DAGCPT_SC)
   CDPcholine + 0.01 1 2 Diacylglycerol yeast specific => H + CMP + 0.01 Phosphatidylcholine yeast specific  (cytoplasm)
   Genes: COBRAProtein186

4. CDP Diacylglycerol synthetase yeast specific mitochondrial (DASYNm_SC)
   H + CTP + 0.01 Phosphatidate yeast specific <=> Diphosphate + 0.01 CDPdiacylglycerol yeast specific  (mitochondrion)
   Genes: COBRAProtein403

5. CDP diacylglycerol serine O phosphatidyltransferae yeast specific mitochondrial (CDPDGPm_SC)
   0.01 CDPdiacylglycerol yeast specific + Glycerol 3 phosphate <=> H + CMP + 0.01 Phosphatidylglycerophosphate yeast specific  (mitochondrion)
   Genes: COBRAProtein400

6. phosphatidylglycerol phosphate phosphatase A yeast specific mitochondrial (PGPPAm_SC)
   H2O + 0.01 Phosphatidylglycerophosphate yeast specific => Phosphate + 0.01 Phosphatidylglycerol yeast specific  (mitochondrion)

7. cardiolipin synthase yeast specific mitochondrial (CLPNSm_SC)
   0.01 CDPdiacylglycerol yeast specific + 0.01 Phosphatidylglycerol yeast specific => H + CMP + 0.01 Cardiolipin yeast specific  (mitochondrion)
   Genes: COBRAProtein610

8. phosphatidylserine synthase yeast specific mitochondrial (PSERSm_SC)
   0.01 CDPdiacylglycerol yeast specific + L_Serine <=> H + CMP + 0.01 phosphatidylserine yeast specific  (mitochondrion)
   Genes: COBRAProtein269

9. phosphatidylserine decarboxylase yeast specific mitochondrial (PSERDm_SC)
   H + 0.01 phosphatidylserine yeast specific => CO2 + 0.01 phosphatidylethanolamine yeast specific  (mitochondrion)
   Genes: COBRAProtein246 or COBRAProtein320

10. Ethanolamine kinase (ETHAK), EC 2.7.1.82
   ATP + Ethanolamine => H + ADP + Ethanolamine_phosphate  (cytoplasm)
   Genes: COBRAProtein90

11. phosphoethanolamine cytidyltransferase (PETHCT), EC 2.7.7.14
   H + CTP + Ethanolamine_phosphate => Diphosphate + CDPethanolamine  (cytoplasm)
   Genes: COBRAProtein173

12. Ethanolaminephosphotransferase yeast specific (ETHAPT_SC)
   0.01 1 2 Diacylglycerol yeast specific + CDPethanolamine <=> H + CMP + 0.01 phosphatidylethanolamine yeast specific  (cytoplasm)

13. phosphatidylethanolamine N methyltransferase yeast specific (PETOHM_SC)
   S Adenosyl L methionine + 0.01 phosphatidylethanolamine yeast specific => H + S Adenosyl L homocysteine + 0.01 Phosphatidyl N methylethanolamine yeast specific  (cytoplasm)
   Genes: COBRAProtein372

14. methylene fatty acyl phospholipid synthase yeast specific (MFAPS_SC)
   S Adenosyl L methionine + 0.01 Phosphatidyl N methylethanolamine yeast specific => H + S Adenosyl L homocysteine + 0.01 Phosphatidyl N dimethylethanolamine  (cytoplasm)
   Genes: COBRAProtein392

15. Phosphatidyl N methylethanolamine N methyltransferase yeast specific (PMETM_SC)
   S Adenosyl L methionine + 0.01 Phosphatidyl N dimethylethanolamine => H + S Adenosyl L homocysteine + 0.01 Phosphatidylcholine yeast specific  (cytoplasm)
   Genes: COBRAProtein392

16. glycerol 3 phosphate acyltransferase glycerone phosphate yeast specific (GAT2_SC)
   0.27 Palmitoyl CoA n C160CoA + 0.17 Hexadecenoyl CoA n C161CoA + 0.05 Stearoyl CoA n C180CoA + 0.24 Octadecenoyl CoA n C181CoA + 0.09 Octadecynoyl CoA n C182CoA + 0.02 Decanoyl CoA n C100CoA + 0.06 Dodecanoyl CoA n C120CoA + 0.1 Tetradecanoyl CoA n C140CoA + Dihydroxyacetone_phosphate => Coenzyme_A + 0.01 1 Acyl glycerone 3 phosphate yeast specific  (cytoplasm)

17. acyldihydroxyacetonephosphate reductase yeast specific (ADHAPR_SC)
   H + Nicotinamide adenine dinucleotide phosphate reduced + 0.01 1 Acyl glycerone 3 phosphate yeast specific => NADP+ + 0.01 1 Acyl sn glycerol 3 phosphate  (cytoplasm)
   Genes: COBRAProtein150

18. 1 Acyl glycerol 3 phosphate acyltransferase yeast specific (AGAT_SC)
   0.01 1 Acyl sn glycerol 3 phosphate + 0.27 Palmitoyl CoA n C160CoA + 0.17 Hexadecenoyl CoA n C161CoA + 0.05 Stearoyl CoA n C180CoA + 0.24 Octadecenoyl CoA n C181CoA + 0.09 Octadecynoyl CoA n C182CoA + 0.02 Decanoyl CoA n C100CoA + 0.06 Dodecanoyl CoA n C120CoA + 0.1 Tetradecanoyl CoA n C140CoA => Coenzyme_A + 0.01 Phosphatidate yeast specific  (cytoplasm)
   Genes: COBRAProtein440

19. diacylglycerol pyrophosphate phosphatase yeast specific (DAGPYP_SC)
   H2O + 0.01 Phosphatidate yeast specific => Phosphate + 0.01 1 2 Diacylglycerol yeast specific  (cytoplasm)
   Genes: COBRAProtein108 or COBRAProtein340

20. CDP Diacylglycerol synthetase yeast specific (DASYN_SC)
   H + 0.01 Phosphatidate yeast specific + CTP <=> Diphosphate + 0.01 CDPdiacylglycerol yeast specific  (cytoplasm)
   Genes: COBRAProtein403

21. phosphatidylinositol synthase yeast specific (PINOS_SC)
   myo + 0.01 CDPdiacylglycerol yeast specific => H + CMP + 0.01 phosphatidyl 1D myo inositol yeast specific  (cytoplasm)
   Genes: COBRAProtein593

22. 1 phosphatidylinositol 3 kinase yeast specific (PIN3K_SC)
   ATP + 0.01 phosphatidyl 1D myo inositol yeast specific => H + ADP + 0.01 phosphatidyl 1D myo 3 inositol yeast specific  (cytoplasm)
   Genes: COBRAProtein558

23. phosphatidylinositol 3 phosphate 4 kinase yeast specific (PI3P4K_SC)
   ATP + 0.01 phosphatidyl 1D myo 3 inositol yeast specific => H + ADP + 0.01 phosphatidyl 1D myo inositol 3 4 bisphosphate yeast specific  (cytoplasm)

24. phosphatidylinositol 4 kinase yeast specific (PIN4K_SC)
   ATP + 0.01 phosphatidyl 1D myo inositol yeast specific => H + ADP + 0.01 phosphatidyl 1D myo 4 inositol yeast specific  (cytoplasm)
   Genes: COBRAProtein63 or COBRAProtein472

25. phosphatidylinositol 4 phosphate 5 kinase yeast specfic (PI4P5K_SC)
   ATP + 0.01 phosphatidyl 1D myo 4 inositol yeast specific => H + ADP + 0.01 1 Phosphatidyl D myo inositol 4 5 bisphosphate yeast specific  (cytoplasm)
   Genes: COBRAProtein607

26. 1 phosphatidylinositol 4 5 bisphosphate phosphodiesterase yeast specific (PI45BPP_SC)
   H2O + 0.01 1 Phosphatidyl D myo inositol 4 5 bisphosphate yeast specific => H + 0.01 1 2 Diacylglycerol yeast specific + 1D myo Inositol 1 4 5 trisphosphate  (cytoplasm)
   Genes: COBRAProtein164

27. phosphatidylserine synthase yeast specific (PSERS_SC)
   L_Serine + 0.01 CDPdiacylglycerol yeast specific <=> H + CMP + 0.01 phosphatidylserine yeast specific  (cytoplasm)
   Genes: COBRAProtein269

28. phosphatidate kinase yeast specific (PAK_SC)
   ATP + 0.01 Phosphatidate yeast specific => ADP + 0.01 diacylglycerol pyrophosphate yeast specific  (cytoplasm)

29. lipid phosphate phosphatase yeast specific (LPP_SC)
   H2O + 0.01 diacylglycerol pyrophosphate yeast specific => H + Phosphate + 0.01 Phosphatidate yeast specific  (cytoplasm)
   Genes: COBRAProtein108

30. glycerol 3 phosphate acyltransferase glycerol 3 phosphate yeast specific (GAT1_SC)
   0.27 Palmitoyl CoA n C160CoA + 0.17 Hexadecenoyl CoA n C161CoA + 0.05 Stearoyl CoA n C180CoA + 0.24 Octadecenoyl CoA n C181CoA + 0.09 Octadecynoyl CoA n C182CoA + 0.02 Decanoyl CoA n C100CoA + 0.06 Dodecanoyl CoA n C120CoA + 0.1 Tetradecanoyl CoA n C140CoA + Glycerol 3 phosphate => Coenzyme_A + 0.01 1 Acyl sn glycerol 3 phosphate  (cytoplasm)

31. myo Inositol 1 phosphate synthase (MI1PS), EC 5.5.1.4
   D Glucose 6 phosphate => 1D myo Inositol 1 phosphate  (cytoplasm)
   Genes: COBRAProtein73

32. myo inositol 1 phosphatase (MI1PP), EC 3.1.3.25
   H2O + 1D myo Inositol 1 phosphate => Phosphate + myo  (cytoplasm)
   Genes: COBRAProtein250

33. phosphatidylinositol 4 kinase nuclear yeast specifc (PIN4Kn_SC)
   ATP + 0.01 phosphatidyl 1D myo inositol yeast specific => H + ADP + 0.01 phosphatidyl 1D myo 4 inositol yeast specific  (nucleus)
   Genes: COBRAProtein63 or COBRAProtein472

34. phosphatidylserine decarboxylase yeast specific Golgi (PSERDg_SC)
   H + 0.01 phosphatidylserine yeast specific => CO2 + 0.01 phosphatidylethanolamine yeast specific  (Golgi)
   Genes: COBRAProtein246 or COBRAProtein320

35. phosphatidylserine decarboxylase yeast specific vacuolar (PSERDv_SC)
   H + 0.01 phosphatidylserine yeast specific => CO2 + 0.01 phosphatidylethanolamine yeast specific  (vacuole)
   Genes: COBRAProtein246 or COBRAProtein320